Galactose metabolism in an organism or community that the file does not name
Subsystem of capricolum_protein (tomstoten/bionetwork_project), a genome-scale metabolic model of an organism or community that the file does not name. It holds 6 reactions and 4 genes.
The model file names no subsystems; reactions are grouped by the subsystem or pathway that their identifiers have in BiGG, VMH, KEGG or MetaCyc, so a group may be only a fragment of its pathway.
Identifiers like mcp:MCAP_0191 are KEGG genes, often of other species, which seem to stand in for this genome's matching genes.

reaction | equation | compartment | EC | gene rule | PMID
rxn33488_c: Sucrose Alpha-Glucohydrolase | H2O + Sucrose <=> D-Fructose + ALPHA-D-GLUCOSE | cytosol | 3.2.1.10, 3.2.1.20, 3.2.1.26 | mcp:MCAP_0191 or hals:D7D81_18500 | -
rxn32803_c: CTP:D-Tagatose 6-phosphate 1-phosphotransferase | D-Tagatose 6-phosphate + CTP <=> H+ + CDP + D-Tagatose 1,6-biphosphate | cytosol | 2.7.1.11 | mcp:MCAP_0220 | -
rxn00787_c: D-Tagatose 1,6-Bisphosphate D-Glyceraldehyde-3-Phosphate-Lyase (Glycerone-Phosphate-Forming) | D-Tagatose 1,6-biphosphate <=> Glycerone-phosphate + Glyceraldehyde3-phosphate | cytosol | 4.1.2.40 | mcp:MCAP_0616 | -
rxn32571_c: ITP:D-Tagatose 6-phosphate 1-phosphotransferase | ITP + D-Tagatose 6-phosphate <=> H+ + IDP + D-Tagatose 1,6-biphosphate | cytosol | 2.7.1.11 | mcp:MCAP_0220 | -
rxn32492_c: UTP:D-Tagatose 6-phosphate 1-phosphotransferase | UTP + D-Tagatose 6-phosphate <=> UDP + H+ + D-Tagatose 1,6-biphosphate | cytosol | 2.7.1.11 | mcp:MCAP_0220 | -
rxn33087_c: ATP:D-tagatose-6-phosphate 1-phosphotransferase | ATP + D-Tagatose 6-phosphate <=> ADP + H+ + D-Tagatose 1,6-biphosphate | cytosol | 2.7.1.11, 2.7.1.144, 2.7.1.56 | mcp:MCAP_0220 | -

Genes: mcp:MCAP_0616, mcp:MCAP_0191, hals:D7D81_18500, mcp:MCAP_0220